TCA Cycle (SMP0510409)

Organism: Bradyrhizobium elkanii USDA 76
Category: Metabolite Pathway / Metabolic
Propagated by homology from SMP0000802

Summary:
The citric acid cycle (also named tricarboxylic acid (TCA) cycle or the Krebs cycle), is a collection of 9 enzyme-catalyzed chemical reactions that occur in all living cells undergoing aerobic respiration. The citric acid cycle itself was officially identified in 1937 by Hans Adolf Krebs, who received the Nobel Prize for this discovery in 1953. In eukaryotes, the citric acid cycle occurs in the mitochondria. In prokaryotes, the TCA cycle occurs in the cytoplasm. The TCA cycle starts with acetyl-CoA, which is the “fuel†for the entire cycle. This important molecule comes from the breakdown of glycogen (a stored form of glucose), fats, and many amino acids. At beginning, acetyl-CoA first transfers its 2-carbon acetyl group to the 4-carbon acceptor compound called oxaloacetate to form the 6-carbon compound (citrate) for which the cycle is named. The resulting citrate will have numbers of chemical transformations, whereby it loses one carboxyl group (leading to the 5-carbon compound called alpha-ketoglutarate) and then a second carboxyl group (leading to the 4-carbon compound called succinate). Succinate molecule is further oxidized to fumarate, then malate and finally oxaloacetate. The regeneration of the 4-carbon oxaloacetate, allows the TCA cycle to continue. Oxidation step generates energy that is transferring energy-rich electrons for NAD+ to form NADH in TCA cycle. Each acetyl group will generate 3 NADH in TCA cycle.